Inositol phosphate metabolism in Yersinia enterocolitica subsp. palearctica serotype O:9 / biotype 3 (strain 105.5R(r))
Subsystem of Path2Models BMID000000140565, a genome-scale metabolic model of Yersinia enterocolitica subsp. palearctica serotype O:9 / biotype 3 (strain 105.5R(r)). It holds 14 reactions and 11 genes.
The model assigns no subsystems; reactions are grouped by the KEGG pathway of their KEGG reaction, so a group may be only a fragment of its pathway. Arrows are two-way because the pipeline did not curate directions.

1. D-glyceraldehyde-3-phosphate aldose-ketose-isomerase (MNXR5115_i), EC 5.3.1.1
   glycerone phosphate <-> D-glyceraldehyde 3-phosphate  (intracellular)
   Genes: YE105_C0093
   KEGG R01015

2. 1D-myo-Inositol 3-phosphate phosphohydrolase (MNXR3546_i), EC 3.1.3.25
   H2O + 1D-myo-inositol 3-phosphate(2-) <-> myo-inositol + phosphate  (intracellular)
   Genes: YE105_C2127 or YE105_C3038
   KEGG R01187

3. myo-Inositol:NAD+ 2-oxidoreductase (MNXR3109_i), EC 1.1.1.18
   H(+) + NADH(2-) + 2,4,6/3,5-pentahydroxycyclohexanone <-> myo-inositol + NAD(+)  (intracellular)
   Genes: YE105_C3745
   KEGG R01183

4. 1D-myo-Inositol 4-phosphate phosphohydrolase (MNXR3547_i), EC 3.1.3.25
   H2O + 1D-myo-inositol 4-phosphate(2-) <-> myo-inositol + phosphate  (intracellular)
   Genes: YE105_C2127 or YE105_C3038
   KEGG R01186

5. 1D-myo-Inositol 1-phosphate phosphohydrolase (MNXR3542_i), EC 3.1.3.25
   H2O + 1D-myo-inositol 1-phosphate(2-) <-> myo-inositol + phosphate  (intracellular)
   Genes: YE105_C2127 or YE105_C3038
   KEGG R01185

6. 3-Oxopropanoate:NAD+ oxidoreductase (decarboxylating, CoA-acetylating) (MNXR3607_i), EC 1.2.1.-, 1.2.1.18, 1.2.1.27
   CoA + 3-oxopropanoate + NAD(+) <-> NADH(2-) + CO(2) + acetyl-CoA(4-)  (intracellular)
   Genes: YE105_C3750
   KEGG R00705

7. 3-Oxopropanoate:NADP+ oxidoreductase (decarboxylating, CoA-acetylating) (MNXR5704_i), EC 1.2.1.-, 1.2.1.18
   CO(2) + acetyl-CoA(4-) + NADPH <-> CoA + 3-oxopropanoate + NADP(+)  (intracellular)
   Genes: YE105_C3750
   KEGG R00706

8. D-chiro-inositol:NAD+ oxidoreductase (MNXR36685_i), EC 1.1.1.18, 1.1.1.n6
   H(+) + NADH(2-) + 2D-2,3,5/4,6-pentahydroxycyclohexanone <-> 1D-chiro-inositol + NAD(+)  (intracellular)
   Genes: YE105_C3745
   KEGG R09951

9. myo-inositol-hexakisphosphate 4-phosphohydrolase (MNXR6331_i), EC 3.1.3.26, 3.1.3.62
   H2O + 1D-myo-inositol hexakisphosphate <-> 1D-myo-inositol 1,2,3,5,6-pentakisphosphate(10-) + phosphate  (intracellular)
   Genes: YE105_C1662
   KEGG R03372

10. 1-Phosphatidyl-D-myo-inositol inositolphosphohydrolase (MNXR15313_i), EC 3.1.4.3, 4.6.1.13
   H2O + a 1-phosphatidyl-1D-myo-inositol <-> 1,2-diacyl-sn-glycerol + 1D-myo-inositol 1-phosphate(2-)  (intracellular)
   Genes: YE105_C2085
   KEGG R03332

11. 2,4,6/3,5-Pentahydroxycyclohexanone hydro-lyase (MNXR57735_i), EC 4.2.1.44
   H(+) + 3D-3,5/4-trihydroxycyclohexane-1,2-dione + H2O <-> 2,4,6/3,5-pentahydroxycyclohexanone  (intracellular)
   Genes: YE105_C3744
   KEGG R02782

12. 3D-(3,5/4)-Trihydroxycyclohexane-1,2-dione acylhydrolase (decyclizing) (MNXR60863_i), EC 3.7.1.-, 3.7.1.n2
   H(+) + 3D-3,5/4-trihydroxycyclohexane-1,2-dione + H2O <-> H(+) + 5-deoxy-D-glucuronate  (intracellular)
   Genes: YE105_C3746
   KEGG R08603

13. 5-Deoxy-glucuranate isomerase (MNXR18179_i), EC 5.3.1.-, 5.3.1.n1
   5-dehydro-2-deoxy-D-gluconate <-> 5-deoxy-D-glucuronate  (intracellular)
   Genes: YE105_C3749
   KEGG R08503

14. ATP:5-dehydro-2-deoxy-D-gluconate 6-phosphotransferase (MNXR8291_i), EC 2.7.1.92
   H(+) + 6-phosphonato-5-dehydro-2-deoxy-D-gluconate(3-) + ADP <-> 5-dehydro-2-deoxy-D-gluconate + ATP  (intracellular)
   Genes: YE105_C3747
   KEGG R05661

Genes: YE105_C0093, YE105_C3750, YE105_C2127, YE105_C3038, YE105_C3745, YE105_C1662, YE105_C2085, YE105_C3744, YE105_C3746, YE105_C3749, YE105_C3747